AGORA2 Streptococcus agalactiae GB00904: Beta-alanine metabolism
Organism: Streptococcus agalactiae GB00904
7 reactions and 11 genes.

1. Aminobutyraldehyde Dehydrogenase, EC 1.2.1.-, 1.2.1.19, 1.2.1.3
   4-Aminobutanal + H2O + NAD+ -> 4-Aminobutanoate + 2 H+ + NADH  (cytosol)
   Genes: WP_000323650.1 or (SAG0354_RS116895 or WP_000542446.1)

2. 4-Aminobutyraldehyde:nad[c]+ oxidoreductase, EC 1.2.1.3
   4-Aminobutanal + H2O + NADP+ <-> 4-Aminobutanoate + 2 H+ + NADPH  (cytosol)
   Genes: WP_000323650.1

3. beta-Alanyl-CoA cmmonia-lyase
   beta-Alanyl-CoA <-> H+ + Ammonium + acryloyl-CoA(4-)  (cytosol)
   Genes: SAG0354_RS114690 or WP_000164582.1

4. beta-Alanyl-N(pai)-methyl-L-histidine hydrolase
   Anserine + H2O <-> 3-Methylhistidine + beta-alanine  (cytosol)
   Genes: SAG0354_RS112565

5. N-(D-1-carboxyethyl)-beta-alanine:NAD+ oxidoreductase(beta-alanine-forming)
   beta-Alanopine + H2O + NAD+ <-> beta-alanine + H+ + NADH + Pyruvate  (cytosol)
   Genes: SAG0354_RS113000 or QOR44_RS06445 [WP_000166043.1] or WP_000358398.1

6. N-Acetyl-beta-alanine amidohydrolase
   H2O + N-Acetyl-beta-alanine <-> Acetate + beta-alanine  (cytosol)
   Genes: SAG0354_RS120970 or nagA [WP_000170470.1]

7. Beta-Aminopropion Aldehyde:NAD+ Oxidoreductase
   beta-Aminopropion aldehyde + H2O + NAD+ -> beta-alanine + 2 H+ + NADH  (cytosol)
   Genes: WP_000323650.1

Genes: WP_000323650.1, SAG0354_RS116895, WP_000542446.1, SAG0354_RS114690, WP_000164582.1, SAG0354_RS112565, SAG0354_RS113000, QOR44_RS06445, WP_000358398.1, SAG0354_RS120970, nagA